AGORA2 Escherichia coli STEC S1191: Alanine and aspartate metabolism
Organism: Escherichia coli STEC S1191
10 reactions and 12 genes.

1. Alanine Racemase (ALAR), EC 5.1.1.1
   L-alanine ⇌ D-alanine  (cytosol)
   Genes: 754090.3.1836.peg or 754090.3.4829.peg

2. D-alanine--D-alanine ligase (EC 6.3.2.4) (ALAALA)
   2 D-alanine + ATP → ADP + D-Alanyl-D-alanine + H+ + phosphate  (cytosol)

3. D-Amino acid dehydrogenase (DAAD), EC 1.4.99.1
   D-alanine + FAD + H2O → FADH2 + Ammonium + Pyruvate  (cytosol)
   Genes: BC61_RS15115

4. Argininosuccinate Lyase (ARGSL), EC 4.3.2.1
   N(omega)-(L-Arginino)succinate ⇌ L-arginine + Fumarate  (cytosol)
   Genes: 754090.3.1796_25.peg or 754090.3.4739_26.peg

5. Argininosuccinate Synthase (ARGSS), EC 6.3.4.5
   L-aspartate + ATP + L-citrulline → AMP + N(omega)-(L-Arginino)succinate + H+ + Diphosphate  (cytosol)
   Genes: 754090.3.4093_23.peg

6. Asparagine Synthase (Glutamine-Hydrolysing) (ASNS1), EC 6.3.5.4
   L-aspartate + ATP + L-glutamine + H2O → AMP + L-asparagine + L-glutamate + H+ + Diphosphate  (cytosol)
   Genes: 754090.3.998_11.peg

7. L-Asparagine Amidohydrolase / Cyanoamino Acid Metabolism / Nitrogen Metabolism Ec:3.5.1.1 Ec:3.5.1.38 (r0127)
   L-asparagine + H2O → L-aspartate + Ammonium  (cytosol)
   Genes: 754090.3.2520_16.peg or 754090.3.3815_15.peg

8. asparagine synthetase (ASNS2), EC 6.3.1.1
   L-aspartate + ATP + Ammonium → AMP + L-asparagine + H+ + Diphosphate  (cytosol)
   Genes: 754090.3.4525.peg

9. L-aspartase (ASPT), EC 4.3.1.1
   L-aspartate → Fumarate + Ammonium  (cytosol)
   Genes: BC61_RS23420

10. Aspartate Transaminase (ASPTA), EC 2.6.1.1
   2-Oxoglutarate + L-aspartate ⇌ L-glutamate + Oxaloacetate  (cytosol)
   Genes: 754090.3.1429.peg

Genes: 754090.3.1836.peg, 754090.3.4829.peg, 754090.3.1796_25.peg, 754090.3.4739_26.peg, 754090.3.4093_23.peg, 754090.3.998_11.peg, 754090.3.4525.peg, BC61_RS23420, 754090.3.1429.peg, BC61_RS15115, 754090.3.2520_16.peg, 754090.3.3815_15.peg